Quorum sensing - Capnocytophaga sp. oral taxon 323
KEGG pathway col02024
Organism: Capnocytophaga sp. oral taxon 323 (Prokaryotes > Bacteria > Bacteroidota > Capnocytophaga)
The steps and any description are KEGG's general ones. This genome's genes are matched to them by orthology.
Class: Cellular Processes > Cellular community - prokaryotes

Interactions and regulation (reference wiring, genes placed by orthology)
* AM608_08900 [luxS] is linked to R-THMF (relation type not given).

Genes
* AM608_08900: S-ribosylhomocysteinase [K07173; EC 4.4.1.21]
* AM608_10500: AMP-dependent synthetase [K01897; EC 6.2.1.3]
* AM608_11270: long-chain fatty acid--CoA ligase [K01897; EC 6.2.1.3]
* AM608_06110: riboflavin biosynthesis protein RibD [K11752; EC 3.5.4.26, 1.1.1.193]
* AM608_05015: hypothetical protein [K18139]
* AM608_09140: flavomodulin [K11031]
* AM608_08050: peptidase C39 [K20344]
* AM608_04355: hypothetical protein [K03217]
* AM608_03400: preprotein translocase subunit SecD [K12257]
* AM608_05620: preprotein translocase subunit SecE [K03073]
* AM608_05135: preprotein translocase subunit SecG [K03075]
* AM608_09750: preprotein translocase subunit SecY [K03076]
* AM608_02335: preprotein translocase subunit YajC [K03210]
* secA (AM608_05860): preprotein translocase subunit SecA [K03070; EC 7.4.2.8]
* AM608_03230: cell division protein FtsY [K03110]
* AM608_01420: signal recognition particle [K03106; EC 3.6.5.4]
